A KEGG organism pathway
Organism: Granulosicoccus antarcticus (Prokaryotes > Bacteria > other Gammaproteobacteria > Granulosicoccus) (part 2 of 10)
Derived from the reference map by orthology, which does not show that the pathway is active here.

Reaction sequence 5
Step 2: D-Glucono-1,5-lactone 6-phosphate <=> 6-Phospho-D-gluconate. D-Glucono-1,5-lactone 6-phosphate + H2O <=> 6-Phospho-D-gluconate (R02035, EC 3.1.1.31). Catalysed by 6-phosphogluconolactonase: pgl_1 (IMCC3135_14360).
Step 3: 6-Phospho-D-gluconate <=> D-Ribulose 5-phosphate. 6-Phospho-D-gluconate + NADP+ <=> D-Ribulose 5-phosphate + CO2 + NADPH + H+ (R01528, EC 1.1.1.44). Catalysed by 6-phosphogluconate dehydrogenase: gnd (IMCC3135_00770). Alternatively: 6-Phospho-D-gluconate + NAD+ <=> D-Ribulose 5-phosphate + CO2 + NADH + H+ (R10221, EC 1.1.1.343). Catalysed by 6-phosphogluconate dehydrogenase: gnd.
Step 4: D-Ribulose 5-phosphate <=> D-Xylulose 5-phosphate (R01529, EC 5.1.3.1). Catalysed by ribulose-phosphate 3-epimerase: rpe (IMCC3135_04545).
Step 5: From the product of step 3: D-Ribulose 5-phosphate <=> D-Ribose 5-phosphate. D-Ribose 5-phosphate <=> D-Ribulose 5-phosphate (R01056, EC 5.3.1.6). Catalysed by ribose 5-phosphate isomerase A: rpiA (IMCC3135_29665).
Step 6: D-Ribose 5-phosphate + D-Xylulose 5-phosphate <=> Sedoheptulose 7-phosphate + D-Glyceraldehyde 3-phosphate. Sedoheptulose 7-phosphate + D-Glyceraldehyde 3-phosphate <=> D-Ribose 5-phosphate + D-Xylulose 5-phosphate (R01641, EC 2.2.1.1). Catalysed by transketolase: tktA (IMCC3135_07465), tkt (IMCC3135_10805).
Step 7: Sedoheptulose 7-phosphate + D-Glyceraldehyde 3-phosphate <=> D-Erythrose 4-phosphate + D-Fructose 6-phosphate (R08575, EC 2.2.1.2). Catalysed by transaldolase: tal (IMCC3135_05855), talB (IMCC3135_19465).
Step 8: D-Erythrose 4-phosphate + D-Xylulose 5-phosphate <=> D-Fructose 6-phosphate + D-Glyceraldehyde 3-phosphate. D-Fructose 6-phosphate + D-Glyceraldehyde 3-phosphate <=> D-Erythrose 4-phosphate + D-Xylulose 5-phosphate (R01067, EC 2.2.1.1). Catalysed by transketolase: tktA, tkt.
Step 9: D-Fructose 6-phosphate <=> alpha-D-Glucose 6-phosphate. alpha-D-Glucose 6-phosphate <=> D-Fructose 6-phosphate (R13199, EC 5.3.1.9). Catalysed by glucose-6-phosphate isomerase: pgi (IMCC3135_25975).
Step 10: alpha-D-Glucose 6-phosphate <=> beta-D-Glucose 6-phosphate (R02739, EC 5.3.1.9). Catalysed by glucose-6-phosphate isomerase: pgi.

Reaction sequence 6
Step 1: Pyruvate <=> (S)-2-Acetolactate. (S)-2-Acetolactate + CO2 <=> 2 Pyruvate (R00226, EC 2.2.1.6). Catalysed by acetolactate synthase I/II/III large subunit: ilvI_1 (IMCC3135_15630); acetolactate synthase I/III small subunit: ilvH (IMCC3135_27485).
Step 2: (S)-2-Acetolactate <=> 3-Hydroxy-3-methyl-2-oxobutanoic acid (R05071, EC 1.1.1.86). Catalysed by ketol-acid reductoisomerase: ilvC (IMCC3135_13065).
Step 3: 3-Hydroxy-3-methyl-2-oxobutanoic acid => (R)-2,3-Dihydroxy-3-methylbutanoate. (R)-2,3-Dihydroxy-3-methylbutanoate + NADP+ <=> 3-Hydroxy-3-methyl-2-oxobutanoic acid + NADPH + H+ (R04440, EC 1.1.1.86). Catalysed by ketol-acid reductoisomerase: ilvC.
Alternative to steps 2-3: (S)-2-Acetolactate => (R)-2,3-Dihydroxy-3-methylbutanoate. (R)-2,3-Dihydroxy-3-methylbutanoate + NADP+ <=> (S)-2-Acetolactate + NADPH + H+ (R04439, EC 1.1.1.86). Catalysed by ketol-acid reductoisomerase: ilvC.
Step 4: (R)-2,3-Dihydroxy-3-methylbutanoate <=> 3-Methyl-2-oxobutanoic acid. (R)-2,3-Dihydroxy-3-methylbutanoate <=> 3-Methyl-2-oxobutanoic acid + H2O (R04441, EC 4.2.1.9). Catalysed by dihydroxy-acid dehydratase: ilvD (IMCC3135_07240).
Step 5: 3-Methyl-2-oxobutanoic acid <=> L-Valine. L-Valine + 2-Oxoglutarate <=> 3-Methyl-2-oxobutanoic acid + L-Glutamate (R01214, EC 2.6.1.42). Catalysed by branched-chain amino acid aminotransferase: ilvE_1 (IMCC3135_06645), ilvE_2 (IMCC3135_09645), ilvK (IMCC3135_12400), ilvE_3 (IMCC3135_22310).
Step 6: New starting compound: 2-Oxobutanoate <=> (S)-2-Aceto-2-hydroxybutanoate. Pyruvate + 2-Oxobutanoate <=> (S)-2-Aceto-2-hydroxybutanoate + CO2 (R08648, EC 2.2.1.6). Catalysed by acetolactate synthase I/II/III large subunit: ilvI_1; acetolactate synthase I/III small subunit: ilvH.
Step 7: (S)-2-Aceto-2-hydroxybutanoate <=> (R)-3-Hydroxy-3-methyl-2-oxopentanoate (R05069, EC 1.1.1.86). Catalysed by ketol-acid reductoisomerase: ilvC.
Step 8: (R)-3-Hydroxy-3-methyl-2-oxopentanoate => (R)-2,3-Dihydroxy-3-methylpentanoate. (R)-2,3-Dihydroxy-3-methylpentanoate + NADP+ <=> (R)-3-Hydroxy-3-methyl-2-oxopentanoate + NADPH + H+ (R05068, EC 1.1.1.86). Catalysed by ketol-acid reductoisomerase: ilvC.
Step 9: (R)-2,3-Dihydroxy-3-methylpentanoate <=> (S)-3-Methyl-2-oxopentanoic acid. (R)-2,3-Dihydroxy-3-methylpentanoate <=> (S)-3-Methyl-2-oxopentanoic acid + H2O (R05070, EC 4.2.1.9). Catalysed by dihydroxy-acid dehydratase: ilvD.
Step 10: (S)-3-Methyl-2-oxopentanoic acid <=> L-Isoleucine. L-Isoleucine + 2-Oxoglutarate <=> (S)-3-Methyl-2-oxopentanoic acid + L-Glutamate (R02199, EC 2.6.1.42). Catalysed by branched-chain amino acid aminotransferase: ilvE_1, ilvE_2, ilvK, ilvE_3.

Reaction sequence 7
Step 1: 5-Phospho-alpha-D-ribose 1-diphosphate + L-Glutamine <=> 5-Phosphoribosylamine. 5-Phosphoribosylamine + Diphosphate + L-Glutamate <=> L-Glutamine + 5-Phospho-alpha-D-ribose 1-diphosphate + H2O (R01072, EC 2.4.2.14). Catalysed by amidophosphoribosyltransferase: purF_1 (IMCC3135_26360).
Step 2: 5-Phosphoribosylamine <=> 5'-Phosphoribosylglycinamide. ATP + 5-Phosphoribosylamine + Glycine <=> ADP + Orthophosphate + 5'-Phosphoribosylglycinamide (R04144, EC 6.3.4.13). Catalysed by phosphoribosylamine---glycine ligase: purD (IMCC3135_06910).
Step 3: 5'-Phosphoribosylglycinamide <=> 5'-Phosphoribosyl-N-formylglycinamide. 10-Formyltetrahydrofolate + 5'-Phosphoribosylglycinamide <=> Tetrahydrofolate + 5'-Phosphoribosyl-N-formylglycinamide (R04325, EC 2.1.2.2). Catalysed by phosphoribosylglycinamide formyltransferase 1: purN (IMCC3135_30215).
Step 4: 5'-Phosphoribosyl-N-formylglycinamide <=> 2-(Formamido)-N1-(5'-phosphoribosyl)acetamidine. ATP + 5'-Phosphoribosyl-N-formylglycinamide + L-Glutamine + H2O <=> ADP + Orthophosphate + 2-(Formamido)-N1-(5'-phosphoribosyl)acetamidine + L-Glutamate (R04463, EC 6.3.5.3). Catalysed by phosphoribosylformylglycinamidine synthase: purL (IMCC3135_24140).
Step 5: 2-(Formamido)-N1-(5'-phosphoribosyl)acetamidine <=> Aminoimidazole ribotide. ATP + 2-(Formamido)-N1-(5'-phosphoribosyl)acetamidine <=> ADP + Orthophosphate + Aminoimidazole ribotide (R04208, EC 6.3.3.1). Catalysed by phosphoribosylformylglycinamidine cyclo-ligase: purM (IMCC3135_30210).
Step 6: Aminoimidazole ribotide <=> 5-Carboxyamino-1-(5-phospho-D-ribosyl)imidazole. ATP + Aminoimidazole ribotide + HCO3- <=> ADP + Orthophosphate + 5-Carboxyamino-1-(5-phospho-D-ribosyl)imidazole (R07404, EC 6.3.4.18). Catalysed by 5-(carboxyamino)imidazole ribonucleotide synthase: purK (IMCC3135_07495).
Step 7: 5-Carboxyamino-1-(5-phospho-D-ribosyl)imidazole <=> 1-(5-Phospho-D-ribosyl)-5-amino-4-imidazolecarboxylate (R07405, EC 5.4.99.18). Catalysed by 5-(carboxyamino)imidazole ribonucleotide mutase: purE_2 (IMCC3135_07490).
Step 8: 1-(5-Phospho-D-ribosyl)-5-amino-4-imidazolecarboxylate <=> 1-(5'-Phosphoribosyl)-5-amino-4-(N-succinocarboxamide)-imidazole. ATP + 1-(5-Phospho-D-ribosyl)-5-amino-4-imidazolecarboxylate + L-Aspartate <=> ADP + Orthophosphate + 1-(5'-Phosphoribosyl)-5-amino-4-(N-succinocarboxamide)-imidazole (R04591, EC 6.3.2.6). Catalysed by phosphoribosylaminoimidazole-succinocarboxamide synthase: purC (IMCC3135_07485).
Step 9: 1-(5'-Phosphoribosyl)-5-amino-4-(N-succinocarboxamide)-imidazole <=> 1-(5'-Phosphoribosyl)-5-amino-4-imidazolecarboxamide. 1-(5'-Phosphoribosyl)-5-amino-4-(N-succinocarboxamide)-imidazole <=> Fumarate + 1-(5'-Phosphoribosyl)-5-amino-4-imidazolecarboxamide (R04559, EC 4.3.2.2). Catalysed by adenylosuccinate lyase: purB (IMCC3135_24685).
Step 10: 1-(5'-Phosphoribosyl)-5-amino-4-imidazolecarboxamide <=> 1-(5'-Phosphoribosyl)-5-formamido-4-imidazolecarboxamide. 10-Formyltetrahydrofolate + 1-(5'-Phosphoribosyl)-5-amino-4-imidazolecarboxamide <=> Tetrahydrofolate + 1-(5'-Phosphoribosyl)-5-formamido-4-imidazolecarboxamide (R04560, EC 2.1.2.3). Catalysed by phosphoribosylaminoimidazolecarboxamide formyltransferase / IMP cyclohydrolase: purH (IMCC3135_06610).
Step 11: 1-(5'-Phosphoribosyl)-5-formamido-4-imidazolecarboxamide <=> IMP. IMP + H2O <=> 1-(5'-Phosphoribosyl)-5-formamido-4-imidazolecarboxamide (R01127, EC 3.5.4.10). Catalysed by phosphoribosylaminoimidazolecarboxamide formyltransferase / IMP cyclohydrolase: purH.

Reaction sequence 8
Step 1: L-Glutamate <=> L-Glutamyl-tRNA(Glu). tRNA(Glu) + L-Glutamate + ATP <=> L-Glutamyl-tRNA(Glu) + Diphosphate + AMP (R05578, EC 6.1.1.17). Catalysed by glutamyl-tRNA synthetase: gltX (IMCC3135_29000).
Step 2: L-Glutamyl-tRNA(Glu) <=> (S)-4-Amino-5-oxopentanoate. L-Glutamyl-tRNA(Glu) + NADPH + H+ <=> (S)-4-Amino-5-oxopentanoate + tRNA(Glu) + NADP+ (R04109, EC 1.2.1.70). Catalysed by glutamyl-tRNA reductase: hemA (IMCC3135_10675).
Step 3: (S)-4-Amino-5-oxopentanoate <=> 5-Aminolevulinate. 5-Aminolevulinate <=> (S)-4-Amino-5-oxopentanoate (R02272, EC 5.4.3.8). Catalysed by glutamate-1-semialdehyde 2,1-aminomutase: hemL (IMCC3135_10315).
Step 4: 5-Aminolevulinate <=> Porphobilinogen. 2 5-Aminolevulinate <=> Porphobilinogen + 2 H2O (R00036, EC 4.2.1.24). Catalysed by porphobilinogen synthase: hemB (IMCC3135_06625).
Step 5: Porphobilinogen <=> Hydroxymethylbilane. 4 Porphobilinogen + H2O <=> Hydroxymethylbilane + 4 Ammonia (R00084, EC 2.5.1.61). Catalysed by hydroxymethylbilane synthase: hemC (IMCC3135_12325).
Step 6: Hydroxymethylbilane <=> Uroporphyrinogen III. Hydroxymethylbilane <=> Uroporphyrinogen III + H2O (R03165, EC 4.2.1.75). Catalysed by uroporphyrinogen-III synthase: hemD (IMCC3135_00045).
Step 7: Uroporphyrinogen III <=> Coproporphyrinogen III. Uroporphyrinogen III <=> Coproporphyrinogen III + 4 CO2 (R03197, EC 4.1.1.37). Catalysed by uroporphyrinogen decarboxylase: hemE (IMCC3135_05135).
Step 8: Coproporphyrinogen III <=> Protoporphyrinogen IX. Coproporphyrinogen III + Oxygen <=> Protoporphyrinogen IX + 2 CO2 + 2 H2O (R03220, EC 1.3.3.3). Catalysed by coproporphyrinogen III oxidase: hemF (IMCC3135_06725). Alternatively: Coproporphyrinogen III + 2 S-Adenosyl-L-methionine <=> Protoporphyrinogen IX + 2 CO2 + 2 L-Methionine + 2 5'-Deoxyadenosine (R06895, EC 1.3.98.3). Catalysed by oxygen-independent coproporphyrinogen III oxidase: hemN_2 (IMCC3135_12695).
Step 9: Protoporphyrinogen IX <=> Protoporphyrin. Protoporphyrinogen IX + 3 Acceptor <=> Protoporphyrin + 3 Reduced acceptor (R12605, EC 1.3.99.-). Catalysed by protoporphyrinogen IX oxidase: IMCC3135_01565.
Step 10: Protoporphyrin <=> Heme. Protoporphyrin + Fe2+ <=> Heme + 2 H+ (R00310, EC 4.98.1.1). Catalysed by protoporphyrin/coproporphyrin ferrochelatase: hemH (IMCC3135_01445).

Reaction sequence 9
Step 1: 5-Phospho-alpha-D-ribose 1-diphosphate <=> 1-(5-Phospho-D-ribosyl)-ATP. 1-(5-Phospho-D-ribosyl)-ATP + Diphosphate <=> ATP + 5-Phospho-alpha-D-ribose 1-diphosphate (R01071, EC 2.4.2.17). Catalysed by ATP phosphoribosyltransferase: hisG (IMCC3135_29300); ATP phosphoribosyltransferase regulatory subunit: hisZ (IMCC3135_25055).
Step 2: 1-(5-Phospho-D-ribosyl)-ATP <=> Phosphoribosyl-AMP. 1-(5-Phospho-D-ribosyl)-ATP + H2O <=> Phosphoribosyl-AMP + Diphosphate (R04035, EC 3.6.1.31). Catalysed by phosphoribosyl-ATP pyrophosphohydrolase: hisE (IMCC3135_32130).
Step 3: Phosphoribosyl-AMP <=> 5-(5-Phospho-D-ribosylaminoformimino)-1-(5-phosphoribosyl)-imidazole-4-carboxamide. Phosphoribosyl-AMP + H2O <=> 5-(5-Phospho-D-ribosylaminoformimino)-1-(5-phosphoribosyl)-imidazole-4-carboxamide (R04037, EC 3.5.4.19). Catalysed by phosphoribosyl-AMP cyclohydrolase: hisI (IMCC3135_32135).
Step 4: 5-(5-Phospho-D-ribosylaminoformimino)-1-(5-phosphoribosyl)-imidazole-4-carboxamide <=> N-(5'-Phospho-D-1'-ribulosylformimino)-5-amino-1-(5''-phospho-D-ribosyl)-4-imidazolecarboxamide (R04640, EC 5.3.1.16). Catalysed by phosphoribosylformimino-5-aminoimidazole carboxamide ribotide isomerase: hisA (IMCC3135_32150).
Step 5: N-(5'-Phospho-D-1'-ribulosylformimino)-5-amino-1-(5''-phospho-D-ribosyl)-4-imidazolecarboxamide <=> D-erythro-1-(Imidazol-4-yl)glycerol 3-phosphate. N-(5'-Phospho-D-1'-ribulosylformimino)-5-amino-1-(5''-phospho-D-ribosyl)-4-imidazolecarboxamide + L-Glutamine <=> D-erythro-1-(Imidazol-4-yl)glycerol 3-phosphate + 1-(5'-Phosphoribosyl)-5-amino-4-imidazolecarboxamide + L-Glutamate (R04558, EC 4.3.2.10). Catalysed by imidazole glycerol-phosphate synthase subunit HisF: hisF (IMCC3135_32145); imidazole glycerol-phosphate synthase subunit HisH: hisH1 (IMCC3135_32155).
Step 6: D-erythro-1-(Imidazol-4-yl)glycerol 3-phosphate <=> 3-(Imidazol-4-yl)-2-oxopropyl phosphate. D-erythro-1-(Imidazol-4-yl)glycerol 3-phosphate <=> 3-(Imidazol-4-yl)-2-oxopropyl phosphate + H2O (R03457, EC 4.2.1.19). Catalysed by imidazoleglycerol-phosphate dehydratase: hisB (IMCC3135_32160).
Step 7: 3-(Imidazol-4-yl)-2-oxopropyl phosphate <=> L-Histidinol phosphate. L-Histidinol phosphate + 2-Oxoglutarate <=> 3-(Imidazol-4-yl)-2-oxopropyl phosphate + L-Glutamate (R03243, EC 2.6.1.9). Catalysed by histidinol-phosphate aminotransferase: hisC_1 (IMCC3135_00680), hisC_2 (IMCC3135_04185).
Step 8: L-Histidinol phosphate <=> L-Histidinol. L-Histidinol phosphate + H2O <=> L-Histidinol + Orthophosphate (R03013, EC 3.1.3.15). Catalysed by histidinol-phosphatase (PHP family): ycdX (IMCC3135_02905); histidinol-phosphatase: hisN_1 (IMCC3135_24885).
Step 9: L-Histidinol <=> L-Histidinal. L-Histidinol + NAD+ <=> L-Histidinal + NADH + H+ (R03012, EC 1.1.1.23). Catalysed by histidinol dehydrogenase: hisD_1 (IMCC3135_06965), hisD_2 (IMCC3135_19760).
Step 10: L-Histidinal <=> L-Histidine. L-Histidinal + H2O + NAD+ <=> L-Histidine + NADH + H+ (R01163, EC 1.1.1.23). Catalysed by histidinol dehydrogenase: hisD_1, hisD_2.

Reaction sequence 10
Step 1: L-Aspartate <=> 4-Phospho-L-aspartate. ATP + L-Aspartate <=> ADP + 4-Phospho-L-aspartate (R00480, EC 2.7.2.4). Catalysed by aspartate kinase: lysC (IMCC3135_11905).
Step 2: 4-Phospho-L-aspartate <=> L-Aspartate 4-semialdehyde. L-Aspartate 4-semialdehyde + Orthophosphate + NADP+ <=> 4-Phospho-L-aspartate + NADPH + H+ (R02291, EC 1.2.1.11). Catalysed by aspartate-semialdehyde dehydrogenase: asd2 (IMCC3135_26410).
Step 3: L-Aspartate 4-semialdehyde <=> (2S,4S)-4-Hydroxy-2,3,4,5-tetrahydrodipicolinate. L-Aspartate 4-semialdehyde + Pyruvate <=> (2S,4S)-4-Hydroxy-2,3,4,5-tetrahydrodipicolinate + H2O (R10147, EC 4.3.3.7). Catalysed by 4-hydroxy-tetrahydrodipicolinate synthase: dapA_1 (IMCC3135_02525), dapA_2 (IMCC3135_03135), dapA_3 (IMCC3135_19910), dapA_4 (IMCC3135_30115), dapA_5 (IMCC3135_30565).
Step 4: (2S,4S)-4-Hydroxy-2,3,4,5-tetrahydrodipicolinate <=> 2,3,4,5-Tetrahydrodipicolinate. 2,3,4,5-Tetrahydrodipicolinate + NAD+ + H2O <=> (2S,4S)-4-Hydroxy-2,3,4,5-tetrahydrodipicolinate + NADH + H+ (R04198, EC 1.17.1.8). Catalysed by 4-hydroxy-tetrahydrodipicolinate reductase: dapB (IMCC3135_24020). Alternatively: 2,3,4,5-Tetrahydrodipicolinate + NADP+ + H2O <=> (2S,4S)-4-Hydroxy-2,3,4,5-tetrahydrodipicolinate + NADPH + H+ (R04199, EC 1.17.1.8). Catalysed by 4-hydroxy-tetrahydrodipicolinate reductase: dapB.
Step 5: 2,3,4,5-Tetrahydrodipicolinate <=> N-Succinyl-2-L-amino-6-oxoheptanedioate. Succinyl-CoA + 2,3,4,5-Tetrahydrodipicolinate + H2O <=> CoA + N-Succinyl-2-L-amino-6-oxoheptanedioate (R04365, EC 2.3.1.117). Catalysed by 2,3,4,5-tetrahydropyridine-2,6-dicarboxylate N-succinyltransferase: dapD (IMCC3135_26100).
Step 6: N-Succinyl-2-L-amino-6-oxoheptanedioate <=> N-Succinyl-LL-2,6-diaminoheptanedioate. N-Succinyl-LL-2,6-diaminoheptanedioate + 2-Oxoglutarate <=> N-Succinyl-2-L-amino-6-oxoheptanedioate + L-Glutamate (R04475, EC 2.6.1.17). Catalysed by acetylornithine/N-succinyldiaminopimelate aminotransferase: argD (IMCC3135_31870); N-succinyldiaminopimelate aminotransferase: dapL (IMCC3135_26095).
Step 7: N-Succinyl-LL-2,6-diaminoheptanedioate <=> LL-2,6-Diaminoheptanedioate. N-Succinyl-LL-2,6-diaminoheptanedioate + H2O <=> Succinate + LL-2,6-Diaminoheptanedioate (R02734, EC 3.5.1.18). Catalysed by succinyl-diaminopimelate desuccinylase: argE_1 (IMCC3135_14915), dapE_1 (IMCC3135_16605), dapE_3 (IMCC3135_25545), dapE_4 (IMCC3135_31950).
Step 8: LL-2,6-Diaminoheptanedioate <=> meso-2,6-Diaminoheptanedioate (R02735, EC 5.1.1.7). Catalysed by diaminopimelate epimerase: dapF (IMCC3135_00070).
Step 9: meso-2,6-Diaminoheptanedioate <=> L-Lysine. meso-2,6-Diaminoheptanedioate <=> L-Lysine + CO2 (R00451, EC 4.1.1.20). Catalysed by diaminopimelate decarboxylase: lysA (IMCC3135_00065).

Reaction sequence 11
Step 1: GTP <=> 2,5-Diamino-6-(5-phospho-D-ribosylamino)pyrimidin-4(3H)-one. GTP + 4 H2O <=> Formate + 2,5-Diamino-6-(5-phospho-D-ribosylamino)pyrimidin-4(3H)-one + 2 Orthophosphate (R00425, EC 3.5.4.25). Catalysed by GTP cyclohydrolase II: ribA (IMCC3135_05425); 3,4-dihydroxy 2-butanone 4-phosphate synthase / GTP cyclohydrolase II: ribBA (IMCC3135_22980).
Step 2: 2,5-Diamino-6-(5-phospho-D-ribosylamino)pyrimidin-4(3H)-one <=> 5-Amino-6-(5'-phosphoribosylamino)uracil. 2,5-Diamino-6-(5-phospho-D-ribosylamino)pyrimidin-4(3H)-one + H2O <=> 5-Amino-6-(5'-phosphoribosylamino)uracil + Ammonia (R03459, EC 3.5.4.26). Catalysed by diaminohydroxyphosphoribosylaminopyrimidine deaminase / 5-amino-6-(5-phosphoribosylamino)uracil reductase: ribD_2 (IMCC3135_22970).
Step 3: 5-Amino-6-(5'-phosphoribosylamino)uracil <=> 5-Amino-6-(5'-phospho-D-ribitylamino)uracil. 5-Amino-6-(5'-phospho-D-ribitylamino)uracil + NADP+ <=> 5-Amino-6-(5'-phosphoribosylamino)uracil + NADPH + H+ (R03458, EC 1.1.1.193). Catalysed by diaminohydroxyphosphoribosylaminopyrimidine deaminase / 5-amino-6-(5-phosphoribosylamino)uracil reductase: ribD_2.
Step 4: 5-Amino-6-(5'-phospho-D-ribitylamino)uracil <=> 5-Amino-6-(1-D-ribitylamino)uracil. 5-Amino-6-(5'-phospho-D-ribitylamino)uracil + H2O <=> 5-Amino-6-(1-D-ribitylamino)uracil + Orthophosphate (R07280, EC 3.1.3.104). Catalysed by FMN hydrolase / 5-amino-6-(5-phospho-D-ribitylamino)uracil phosphatase: yigB (IMCC3135_11355).
Step 5: New starting compound: D-Ribulose 5-phosphate <=> L-3,4-Dihydroxybutan-2-one 4-phosphate. D-Ribulose 5-phosphate <=> L-3,4-Dihydroxybutan-2-one 4-phosphate + Formate (R07281, EC 4.1.99.12). Catalysed by 3,4-dihydroxy 2-butanone 4-phosphate synthase / GTP cyclohydrolase II: ribBA.
Step 6: 5-Amino-6-(1-D-ribitylamino)uracil + L-3,4-Dihydroxybutan-2-one 4-phosphate <=> 6,7-Dimethyl-8-(D-ribityl)lumazine. 5-Amino-6-(1-D-ribitylamino)uracil + L-3,4-Dihydroxybutan-2-one 4-phosphate <=> 6,7-Dimethyl-8-(D-ribityl)lumazine + 2 H2O + Orthophosphate (R04457, EC 2.5.1.78). Catalysed by 6,7-dimethyl-8-ribityllumazine synthase: ribH (IMCC3135_22985).
Step 7: 6,7-Dimethyl-8-(D-ribityl)lumazine <=> Riboflavin. 2 6,7-Dimethyl-8-(D-ribityl)lumazine <=> Riboflavin + 5-Amino-6-(1-D-ribitylamino)uracil (R00066, EC 2.5.1.9). Catalysed by riboflavin synthase: ribE (IMCC3135_22975).
Step 8: Riboflavin <=> FMN. ATP + Riboflavin <=> ADP + FMN (R00549, EC 2.7.1.26). Catalysed by riboflavin kinase / FMN adenylyltransferase: ribF (IMCC3135_01645).
Step 9: FMN <=> FAD. ATP + FMN <=> Diphosphate + FAD (R00161, EC 2.7.7.2). Catalysed by riboflavin kinase / FMN adenylyltransferase: ribF.

Reaction sequence 12
Step 1: D-Glyceraldehyde 3-phosphate + Pyruvate <=> 1-Deoxy-D-xylulose 5-phosphate. Pyruvate + D-Glyceraldehyde 3-phosphate <=> 1-Deoxy-D-xylulose 5-phosphate + CO2 (R05636, EC 2.2.1.7). Catalysed by 1-deoxy-D-xylulose-5-phosphate synthase: dxs (IMCC3135_30100).
Step 2: 1-Deoxy-D-xylulose 5-phosphate <=> 2-C-Methyl-D-erythritol 4-phosphate. 2-C-Methyl-D-erythritol 4-phosphate + NADP+ <=> 1-Deoxy-D-xylulose 5-phosphate + NADPH + H+ (R05688, EC 1.1.1.267). Catalysed by 1-deoxy-D-xylulose-5-phosphate reductoisomerase: dxr (IMCC3135_25500).
Step 3: 2-C-Methyl-D-erythritol 4-phosphate <=> 4-(Cytidine 5'-diphospho)-2-C-methyl-D-erythritol. 2-C-Methyl-D-erythritol 4-phosphate + CTP <=> 4-(Cytidine 5'-diphospho)-2-C-methyl-D-erythritol + Diphosphate (R05633, EC 2.7.7.60). Catalysed by 2-C-methyl-D-erythritol 4-phosphate cytidylyltransferase: ispD (IMCC3135_23790).
Step 4: 4-(Cytidine 5'-diphospho)-2-C-methyl-D-erythritol <=> 2-Phospho-4-(cytidine 5'-diphospho)-2-C-methyl-D-erythritol. 4-(Cytidine 5'-diphospho)-2-C-methyl-D-erythritol + ATP <=> 2-Phospho-4-(cytidine 5'-diphospho)-2-C-methyl-D-erythritol + ADP (R05634, EC 2.7.1.148). Catalysed by 4-diphosphocytidyl-2-C-methyl-D-erythritol kinase: ispE (IMCC3135_10690).
Step 5: 2-Phospho-4-(cytidine 5'-diphospho)-2-C-methyl-D-erythritol <=> 2-C-Methyl-D-erythritol 2,4-cyclodiphosphate. 2-Phospho-4-(cytidine 5'-diphospho)-2-C-methyl-D-erythritol <=> 2-C-Methyl-D-erythritol 2,4-cyclodiphosphate + CMP (R05637, EC 4.6.1.12). Catalysed by 2-C-methyl-D-erythritol 2,4-cyclodiphosphate synthase: ispF (IMCC3135_23785).
Step 6: 2-C-Methyl-D-erythritol 2,4-cyclodiphosphate <=> 1-Hydroxy-2-methyl-2-butenyl 4-diphosphate. 2-C-Methyl-D-erythritol 2,4-cyclodiphosphate + 2 Reduced ferredoxin <=> 1-Hydroxy-2-methyl-2-butenyl 4-diphosphate + H2O + 2 Oxidized ferredoxin (R08689, EC 1.17.7.1). Catalysed by (E)-4-hydroxy-3-methylbut-2-enyl-diphosphate synthase: ispG (IMCC3135_25150). Alternatively: 1-Hydroxy-2-methyl-2-butenyl 4-diphosphate + H2O + Oxidized flavodoxin <=> 2-C-Methyl-D-erythritol 2,4-cyclodiphosphate + Reduced flavodoxin (R10859, EC 1.17.7.3). Catalysed by (E)-4-hydroxy-3-methylbut-2-enyl-diphosphate synthase: ispG.
Step 7: 1-Hydroxy-2-methyl-2-butenyl 4-diphosphate <=> Isopentenyl diphosphate. 1-Hydroxy-2-methyl-2-butenyl 4-diphosphate + 2 Reduced ferredoxin + 2 H+ <=> Isopentenyl diphosphate + 2 Oxidized ferredoxin + H2O (R05884, EC 1.17.7.4). Catalysed by 4-hydroxy-3-methylbut-2-en-1-yl diphosphate reductase: ispH (IMCC3135_01630).
Step 8: Isopentenyl diphosphate <=> Dimethylallyl diphosphate (R01123, EC 5.3.3.2). Catalysed by isopentenyl-diphosphate Delta-isomerase: idi_1 (IMCC3135_09485), idi_2 (IMCC3135_12320).

Reaction sequence 13
Step 1: ADP <=> dADP. dADP + Thioredoxin disulfide + H2O <=> Thioredoxin + ADP (R02017, EC 1.17.4.1). Catalysed by ribonucleoside-diphosphate reductase alpha chain: nrdZ (IMCC3135_29410), nrdE2 (IMCC3135_33830); ribonucleoside-diphosphate reductase beta chain: nrdF2 (IMCC3135_33835).
Step 2: dADP <=> dATP. ATP + dADP <=> ADP + dATP (R01137, EC 2.7.4.6). Catalysed by nucleoside-diphosphate kinase: ndk (IMCC3135_24080).
Step 3: New starting compound: GDP <=> dGDP. dGDP + Thioredoxin disulfide + H2O <=> GDP + Thioredoxin (R02019, EC 1.17.4.1). Catalysed by ribonucleoside-diphosphate reductase alpha chain: nrdZ, nrdE2; ribonucleoside-diphosphate reductase beta chain: nrdF2.
Step 4: dGDP <=> dGTP. ATP + dGDP <=> ADP + dGTP (R01857, EC 2.7.4.6). Catalysed by nucleoside-diphosphate kinase: ndk.
Step 5: New starting compound: CDP <=> dCDP. dCDP + Thioredoxin disulfide + H2O <=> Thioredoxin + CDP (R02024, EC 1.17.4.1). Catalysed by ribonucleoside-diphosphate reductase alpha chain: nrdZ, nrdE2; ribonucleoside-diphosphate reductase beta chain: nrdF2.
Step 6: dCDP <=> dCTP. ATP + dCDP <=> ADP + dCTP (R02326, EC 2.7.4.6). Catalysed by nucleoside-diphosphate kinase: ndk.
Step 7: New starting compound: UDP <=> dUDP. dUDP + Thioredoxin disulfide + H2O <=> Thioredoxin + UDP (R02018, EC 1.17.4.1). Catalysed by ribonucleoside-diphosphate reductase alpha chain: nrdZ, nrdE2; ribonucleoside-diphosphate reductase beta chain: nrdF2.
Step 8: dUDP <=> dUTP. ATP + dUDP <=> ADP + dUTP (R02331, EC 2.7.4.6). Catalysed by nucleoside-diphosphate kinase: ndk.

Reaction sequence 14 (genes listed for only part of it)
Step 1: L-Aspartate <=> 4-Phospho-L-aspartate. Reaction R00480 (lysC), as in step 1 of reaction sequence 10.
Step 2: 4-Phospho-L-aspartate <=> L-Aspartate 4-semialdehyde. Reaction R02291 (asd2), as in step 2 of reaction sequence 10.
Step 3: L-Aspartate 4-semialdehyde <=> L-Homoserine. L-Homoserine + NAD+ <=> L-Aspartate 4-semialdehyde + NADH + H+ (R01773, EC 1.1.1.3). Catalysed by homoserine dehydrogenase: hom (IMCC3135_25385). Alternatively: L-Homoserine + NADP+ <=> L-Aspartate 4-semialdehyde + NADPH + H+ (R01775, EC 1.1.1.3). Catalysed by homoserine dehydrogenase: hom.
Step 4: L-Homoserine <=> O-Succinyl-L-homoserine. Succinyl-CoA + L-Homoserine <=> CoA + O-Succinyl-L-homoserine (R01777, EC 2.3.1.46). Catalysed by homoserine O-succinyltransferase/O-acetyltransferase: metA (IMCC3135_04925).
Step 5: O-Succinyl-L-homoserine <=> L-Cystathionine. O-Succinyl-L-homoserine + L-Cysteine <=> L-Cystathionine + Succinate (R03260, EC 2.5.1.48). Catalysed by cystathionine gamma-synthase: mgl_1 (IMCC3135_10450), metC_2 (IMCC3135_28230).
Step 6: From the product of step 3: L-Homoserine <=> O-Phospho-L-homoserine. Reaction R01771. No gene is listed for this step.
Step 7: O-Phospho-L-homoserine <=> L-Cystathionine. Reaction R13363. No gene is listed for this step.
Step 8: L-Cystathionine <=> L-Homocysteine. L-Cystathionine + H2O <=> L-Homocysteine + Ammonia + Pyruvate (R01286, EC 4.4.1.13). Catalysed by cysteine-S-conjugate beta-lyase: metC_1 (IMCC3135_15405); cysteine-S-conjugate beta-lyase: patB (IMCC3135_32530).
Step 9: L-Homocysteine <=> L-Methionine. 5-Methyltetrahydrofolate + L-Homocysteine <=> Tetrahydrofolate + L-Methionine (R00946, EC 2.1.1.13). Catalysed by 5-methyltetrahydrofolate--homocysteine methyltransferase: acsE (IMCC3135_27680), yitJ_2 (IMCC3135_27725), metH_2 (IMCC3135_29740).

Reaction sequence 15
Step 1: L-Glutamyl-tRNA(Glu) <=> (S)-4-Amino-5-oxopentanoate. Reaction R04109 (hemA), as in step 2 of reaction sequence 8.
Step 2: (S)-4-Amino-5-oxopentanoate <=> 5-Aminolevulinate. Reaction R02272 (hemL), as in step 3 of reaction sequence 8.
Step 3: 5-Aminolevulinate <=> Porphobilinogen. Reaction R00036 (hemB), as in step 4 of reaction sequence 8.
Step 4: Porphobilinogen <=> Hydroxymethylbilane. Reaction R00084 (hemC), as in step 5 of reaction sequence 8.
Step 5: Hydroxymethylbilane <=> Uroporphyrinogen III. Reaction R03165 (hemD), as in step 6 of reaction sequence 8.
Step 6: Uroporphyrinogen III <=> Precorrin 2. 2 S-Adenosyl-L-methionine + Uroporphyrinogen III <=> 2 S-Adenosyl-L-homocysteine + Precorrin 2 (R03194, EC 2.1.1.107). Catalysed by uroporphyrin-III C-methyltransferase / precorrin-2 dehydrogenase / sirohydrochlorin ferrochelatase: cysG (IMCC3135_07070).
Step 7: Precorrin 2 <=> Sirohydrochlorin. Precorrin 2 + NAD+ <=> Sirohydrochlorin + NADH + H+ (R03947, EC 1.3.1.76). Catalysed by uroporphyrin-III C-methyltransferase / precorrin-2 dehydrogenase / sirohydrochlorin ferrochelatase: cysG.
Step 8: Sirohydrochlorin <=> Siroheme. Siroheme + 2 H+ <=> Fe2+ + Sirohydrochlorin (R02864, EC 4.99.1.4). Catalysed by uroporphyrin-III C-methyltransferase / precorrin-2 dehydrogenase / sirohydrochlorin ferrochelatase: cysG; sirohydrochlorin ferrochelatase: sirB (IMCC3135_06970).

Reaction sequence 16
Step 1: Phosphoenolpyruvate + D-Erythrose 4-phosphate <=> 2-Dehydro-3-deoxy-D-arabino-heptonate 7-phosphate. Phosphoenolpyruvate + D-Erythrose 4-phosphate + H2O <=> 2-Dehydro-3-deoxy-D-arabino-heptonate 7-phosphate + Orthophosphate (R01826, EC 2.5.1.54). Catalysed by 3-deoxy-7-phosphoheptulonate synthase: aroF (IMCC3135_22260), aroG_1 (IMCC3135_27835), aroG_2 (IMCC3135_29295).
Step 2: 2-Dehydro-3-deoxy-D-arabino-heptonate 7-phosphate <=> 3-Dehydroquinate. 2-Dehydro-3-deoxy-D-arabino-heptonate 7-phosphate <=> 3-Dehydroquinate + Orthophosphate (R03083, EC 4.2.3.4). Catalysed by 3-dehydroquinate synthase: aroB_1 (IMCC3135_05080), aroB_2 (IMCC3135_09500).
Step 3: 3-Dehydroquinate <=> 3-Dehydroshikimate. 3-Dehydroquinate <=> 3-Dehydroshikimate + H2O (R03084, EC 4.2.1.10). Catalysed by 3-dehydroquinate dehydratase II: aroQ (IMCC3135_06575).
Step 4: 3-Dehydroshikimate <=> Shikimate. Shikimate + NADP+ <=> 3-Dehydroshikimate + NADPH + H+ (R02413, EC 1.1.1.25). Catalysed by shikimate dehydrogenase: aroE (IMCC3135_06635).
Step 5: Shikimate <=> Shikimate 3-phosphate. ATP + Shikimate <=> ADP + Shikimate 3-phosphate (R02412, EC 2.7.1.71). Catalysed by shikimate kinase: aroK (IMCC3135_05085).
Step 6: Shikimate 3-phosphate <=> 5-O-(1-Carboxyvinyl)-3-phosphoshikimate. Phosphoenolpyruvate + Shikimate 3-phosphate <=> Orthophosphate + 5-O-(1-Carboxyvinyl)-3-phosphoshikimate (R03460, EC 2.5.1.19). Catalysed by 3-phosphoshikimate 1-carboxyvinyltransferase: aroA (IMCC3135_25715).

The pathway described above: Metabolic pathways - Granulosicoccus antarcticus
KEGG pathway gai01100
